PlantCoreMetabolism v1.3.0 (Toepfer-Lab/Anatomical_Constraints_C4): aspartatedegradationII, gluconeogenesis, superpathwayofglyoxylatecycle, glyoxylatecycle, TCAcyclevariationIII(eukaryotic), TCAcyclevariationIV
Organism: an organism or community that the file does not name
4 reactions.

1. MALATE-DEH-RXN:Malate dehydrogenase, EC 1.1.1.37
   L-Malate + NAD <-> H+ + NADH + OXALACETIC_ACID  (cytoplasm)

2. MALATE-DEH-RXN:Malate dehydrogenase, EC 1.1.1.37
   L-Malate + NAD <-> H+ + NADH + OXALACETIC_ACID  (plastid)

3. MALATE-DEH-RXN:Malate dehydrogenase, EC 1.1.1.37
   L-Malate + NAD <-> OXALACETIC_ACID + H+ + NADH  (mitochondrion)

4. MALATE-DEH-RXN:Malate dehydrogenase, EC 1.1.1.37
   L-Malate + NAD <-> H+ + NADH + OXALACETIC_ACID  (peroxisome)